Symbiobacterium thermophilum IAM 14863 (ModelSEED/ProjectNotebooks): genome-scale metabolic model of Symbiobacterium thermophilum IAM 14863
File Symbiobacterium thermophilum IAM 14863.xml in the GitHub repository ModelSEED/ProjectNotebooks.

The model has 1079 reactions, 955 metabolites and 683 genes. Metabolites by compartment: cytosol 874, extracellular space 81.
The model file names no subsystems; reactions are grouped by the subsystem or pathway that their identifiers have in BiGG, VMH, KEGG or MetaCyc, so a group may be only a fragment of its pathway.

Subsystems (reactions, genes):
- Reactions with no subsystem: 359, 221
- Transport: 91, 111
- Exchange and demand reactions: 82, 0
- Purine metabolism: 48, 28
- Pyrimidine metabolism: 42, 34
- Fatty acid biosynthesis: 39, 15
- Valine, leucine and isoleucine degradation: 23, 23
- Glycine, serine and threonine metabolism: 20, 25
- Phenylalanine, tyrosine and tryptophan biosynthesis: 19, 20
- Arginine and proline metabolism: 19, 19
- Fatty acid elongation: 18, 8
- Cysteine and methionine metabolism: 16, 18
- Porphyrin and chlorophyll metabolism: 16, 10
- Folate biosynthesis: 15, 8
- Alanine, aspartate and glutamate metabolism: 15, 19
- Glycolysis / Gluconeogenesis: 14, 15
- Histidine metabolism: 14, 14
- Terpenoid backbone biosynthesis: 13, 9
- Pantothenate and CoA biosynthesis: 12, 9
- Glyoxylate and dicarboxylate metabolism: 11, 20
- Nicotinate and nicotinamide metabolism: 11, 8
- Amino sugar and nucleotide sugar metabolism: 11, 15
- Citrate cycle (TCA cycle): 10, 12
- Valine, leucine and isoleucine biosynthesis: 10, 9
- Lysine biosynthesis: 10, 8
- Pentose phosphate pathway: 10, 11
- One carbon pool by folate: 9, 6
- Glycerophospholipid metabolism: 7, 9
- Propanoate metabolism: 6, 5
- Peptidoglycan biosynthesis: 6, 4
- Lysine degradation: 5, 7
- Vitamin B6 metabolism: 5, 6
- Pyruvate metabolism: 5, 5
- Butanoate metabolism: 5, 6
- Ubiquinone and other terpenoid-quinone biosynthesis: 5, 6
- Thiamine metabolism: 5, 5
- Methane metabolism: 4, 4
- Nitrogen metabolism: 4, 3
- Fatty Acid Degradation: 4, 9
- Glycerolipid metabolism: 3, 3
- D-Glutamine and D-glutamate metabolism: 3, 3
- D-Alanine metabolism: 3, 3
- Fructose and mannose metabolism: 2, 3
- Carbon fixation in photosynthetic organisms: 2, 4
- Phenylalanine metabolism: 2, 3
- Riboflavin metabolism: 2, 1
- Glutathione metabolism: 2, 4
- beta-Alanine metabolism: 2, 1
- Galactose metabolism: 2, 3
- Benzoate degradation: 2, 4
- aerobic respiration I (cytochrome c): 2, 8
- glycerol-3-phosphate to cytochrome bo oxidase electron transfer: 2, 4
- superpathway of chorismate metabolism: 2, 2
- Pentose and glucuronate interconversions: 2, 2
- long-chain fatty acid activation: 2, 3
- Lipoic acid metabolism: 1, 2
- Biotin metabolism: 1, 1
- L-lysine biosynthesis I: 1, 2
- enterobacterial common antigen biosynthesis: 1, 1
- Tropane, piperidine and pyridine alkaloid biosynthesis: 1, 0
- rubber biosynthesis: 1, 1
- Synthesis and degradation of ketone bodies: 1, 1
- molybdenum cofactor biosynthesis: 1, 2
- poly(ribitol phosphate) wall teichoic acid biosynthesis I (B. subtilis): 1, 1
- Cyanoamino acid metabolism: 1, 1
- ophiobolin F biosynthesis: 1, 2
- superpathway of histidine, purine, and pyrimidine biosynthesis: 1, 2
- Starch and sucrose metabolism: 1, 1
- Sulfur metabolism: 1, 1
- pyruvate fermentation to hexanol (engineered): 1, 1
- superoxide radicals degradation: 1, 2
- superpathway of phospholipid biosynthesis I (bacteria): 1, 2
- arsenic detoxification (mammals): 1, 1
- Carbon fixation pathways in prokaryotes: 1, 7
- Tryptophan metabolism: 1, 3
- Taurine and hypotaurine metabolism: 1, 1
- sedoheptulose bisphosphate bypass: 1, 1
- ATP biosynthesis: 1, 9
- (aminomethyl)phosphonate degradation: 1, 2
- aminopropanol phosphate biosynthesis II: 1, 0
- Inositol phosphate metabolism: 1, 1

Biomass reaction Biomass: 7.76398e-06 CMP + 0.5 Protein + 4.46429e-05 Fe2+ + 3.19285e-06 FAD + 1.58328e-06 Calomide + 3.47705e-05 Diisoheptadecanoylphosphatidylethanolamine + 2.08063e-06 Stearoyllipoteichoic acid (n=24), linked, D-alanine substituted + 2.60417e-05 Sulfate + 4.46429e-05 fe3 + 8.40653e-07 glycerol teichoic acid (n=45), linked, glucose substituted + 3.34672e-05 phosphatidylethanolamine dioctadecanoyl + 1.38621e-06 Stearoyllipoteichoic acid (n=24), linked, N-acetyl-D-glucosamine + 9.86497e-07 tcam + 40 H2O + 5.30786e-06 10-Formyltetrahydrofolate + 1.55164e-06 Anteisoheptadecanoyllipoteichoic acid (n=24), linked, glucose substituted + 2.8654e-06 Anteisoheptadecanoyllipoteichoic acid (n=24), linked, unsubstituted + 7.22543e-06 AMP + 6.25e-05 Ca2+ + 2.84803e-06 Stearoyllipoteichoic acid (n=24), linked, unsubstituted + 3.27225e-06 CoA + 1.42045e-05 PPi + 1.01626e-05 Pyridoxal phosphate + 6.41026e-05 K+ + 6.26566e-06 S-Adenosyl-L-methionine + 2.8654e-06 Isoheptadecanoyllipoteichoic acid (n=24), linked, unsubstituted + 1.39031e-06 Anteisoheptadecanoyllipoteichoic acid (n=24), linked, N-acetyl-D-glucosamine + 3.37382e-06 NADP + 2.08988e-06 Anteisoheptadecanoyllipoteichoic acid (n=24), linked, D-alanine substituted + 40 ATP + 6.90608e-06 GMP + 0.025 DNA + 5.91017e-06 TPP + 1.42401e-05 Bactoprenyl diphosphate + 6.6387e-06 Peptidoglycan polymer (n subunits) + 0.05 mRNA + 7.14286e-05 Cl- + 3.96825e-05 Cu2+ + 7.0028e-06 ACP + 1.68919e-05 Spermidine + 1.39031e-06 Isoheptadecanoyllipoteichoic acid (n=24), linked, N-acetyl-D-glucosamine + 1.55164e-06 Isoheptadecanoyllipoteichoic acid (n=24), linked, glucose substituted + 3.77644e-06 NAD + 5.20833e-06 CTP + 3.47705e-05 Dianteisoheptadecanoylphosphatidylethanolamine + 5.64334e-06 Tetrahydrofolate + 4.80769e-06 GTP + 6.23441e-06 CDP + 2.77778e-05 Putrescine + 1.57353e-06 glycerol teichoic acid (n=45), linked, unsubstituted + 2.08988e-06 Isoheptadecanoyllipoteichoic acid (n=24), linked, D-alanine substituted + 1.13852e-06 glycerol teichoic acid (n=45), linked, D-ala substituted + 4.23729e-05 Co2+ + 5.66893e-06 GDP + 6.64894e-06 Riboflavin + 5.47046e-06 5-Methyltetrahydrofolate + 3.84615e-05 Zn2+ + 1.54653e-06 Stearoyllipoteichoic acid (n=24), linked, glucose substituted + 0.000104167 Mg + 4.54545e-05 Mn2+ => 1.58328e-06 Cobinamide + 1.58328e-06 Dimethylbenzimidazole + 40 ADP + 7.0028e-06 apo-ACP + 40 Phosphate + 40 H+ + Biomass + 1.01914e-05 Peptidoglycan polymer (n-1 subunits)